Gut microbiome atlas model msp_0726: Thiamine metabolism
Organism: Prevotella sp. CAG:755 (metagenomic species pangenome msp_0726)
10 reactions.
The model file names no subsystems; reactions are grouped by the subsystem or pathway that their identifiers have in BiGG, VMH, KEGG or MetaCyc, so a group may be only a fragment of its pathway.

1. ATP:4-amino-5-hydroxymethyl-2-methylpyrimidine 5-phosphotransferase, EC 2.7.1.49
   ATP + Toxopyrimidine -> ADP + 4-Amino-5-phosphomethyl-2-methylpyrimidine  (cytosol)

2. ATP:4-amino-2-methyl-5-phosphomethylpyrimidine phosphotransferase, EC 2.7.4.7
   ATP + 4-Amino-5-phosphomethyl-2-methylpyrimidine <-> ADP + 4-Amino-2-methyl-5-diphosphomethylpyrimidine  (cytosol)

3. 2-Methyl-4-amino-5-hydroxymethylpyrimidine-diphosphate:4-methyl-5-, EC 2.5.1.3
   H+ + 4-Methyl-5--2-phosphoethyl-thiazole + 4-Amino-2-methyl-5-diphosphomethylpyrimidine <-> PPi + Thiamine phosphate  (cytosol)

4. ATP:thiamin-phosphate phosphotransferase, EC 2.7.4.16
   ATP + Thiamine phosphate <-> ADP + TPP  (cytosol)

5. Thiamin diphosphate phosphohydrolase, EC 3.6.1.15
   H2O + TPP -> Phosphate + H+ + Thiamine phosphate  (cytosol)

6. thiamin phosphatase, extracellular, EC 3.1.3.-, 3.1.3.2
   H2O + Thiamine phosphate -> Phosphate + H+ + Thiamin  (cytosol)

7. ATP:thiamin pyrophosphotransferase, EC 2.7.6.2
   ATP + Thiamin -> AMP + TPP  (cytosol)

8. ATP:thiamin pyrophosphotransferase, EC 2.7.4.15, 2.7.6.2
   ATP + TPP <-> ADP + Thiamin triphosphate  (cytosol)

9. ATP:4-methyl-5-(2-hydroxyethyl)-thiazole 2-phosphotransferase, EC 2.7.1.50
   ATP + 4-Methyl-5--2-hydroxyethyl-thiazole -> ADP + 4-Methyl-5--2-phosphoethyl-thiazole  (cytosol)

10. 1-Deoxy-D-xylulose-5-phosphate pyruvate-lyase (carboxylating), EC 2.2.1.7
   Pyruvate + H+ + Glyceraldehyde3-phosphate -> CO2 + 1-deoxy-D-xylulose5-phosphate  (cytosol)